AGORA2 Escherichia coli KTE22: Taurine and hypotaurine metabolism
Organism: Escherichia coli KTE22
3 reactions and 9 genes.

reaction | equation | compartment | EC | gene rule | PMID
3-Sulfoalanine Carboxy-Lyase | L-cysteate(1-) + H+ => CO2 + Taurine | cytosol | 4.1.1.15, 4.1.1.29 | WP_000978670.1 or WEA_RS03170 or WP_001295380.1 or WP_000671170.1 | -
L-arginine:taurine amidinotransferase | L-arginine + Taurine <=> Ornithine + Taurocyamine | cytosol | - | WEA_RS12555 or WEA_RS21030 or WEA_RS04515 or WEA_RS01600 | -
Hypotaurine:NAD+ Oxidoreductase | H2O + Hypotaurine + NAD+ <=> H+ + NADH + Taurine | cytosol | - | WP_000160799.1 | -